Shikimate Pathway in Arabidopsis thaliana
Subsystem of Model Exported from COBRA Toolbox (emilpaulitz/PCM), a genome-scale metabolic model of Arabidopsis thaliana. It holds 17 reactions and 10 genes.

1. 5-O-(1-Carboxyvinyl)-3-phosphoshikimate phosphate-lyase (chorismate-forming), EC 4.2.3.5
   5-Enolpyruvyl-shikimate-3-phosphate + 15.1079 prot_P57720 => Orthophosphate + Chorismate  (chloroplast)
   Genes: EMB1144

2. Phosphoenolpyruvate:D-erythrose-4-phosphate C-(1-carboxyvinyl)transferase (phosphate hydrolysing, 2-carboxy-2-oxoethyl-forming), EC 2.5.1.54
   H2O, water + Phosphoenolpyruvate + Erythrose 4-phosphate + 0.132803 prot_Q9SK84 => Orthophosphate + 3-Deoxy-D-arabino-heptulosonate-7-phosphate  (chloroplast)
   Genes: AT1G22410

3. Phosphoenolpyruvate:D-erythrose-4-phosphate C-(1-carboxyvinyl)transferase (phosphate hydrolysing, 2-carboxy-2-oxoethyl-forming) (reversible), EC 2.5.1.54
   Orthophosphate + 3-Deoxy-D-arabino-heptulosonate-7-phosphate + 0.132803 prot_Q9SK84 => H2O, water + Phosphoenolpyruvate + Erythrose 4-phosphate  (chloroplast)
   Genes: AT1G22410

4. Phosphoenolpyruvate:D-erythrose-4-phosphate C-(1-carboxyvinyl)transferase (phosphate hydrolysing, 2-carboxy-2-oxoethyl-forming), EC 2.5.1.54
   H2O, water + Phosphoenolpyruvate + Erythrose 4-phosphate + 0.127844 prot_Q00218 => Orthophosphate + 3-Deoxy-D-arabino-heptulosonate-7-phosphate  (chloroplast)
   Genes: DHS2

5. Phosphoenolpyruvate:D-erythrose-4-phosphate C-(1-carboxyvinyl)transferase (phosphate hydrolysing, 2-carboxy-2-oxoethyl-forming) (reversible), EC 2.5.1.54
   Orthophosphate + 3-Deoxy-D-arabino-heptulosonate-7-phosphate + 0.127844 prot_Q00218 => H2O, water + Phosphoenolpyruvate + Erythrose 4-phosphate  (chloroplast)
   Genes: DHS2

6. Phosphoenolpyruvate:D-erythrose-4-phosphate C-(1-carboxyvinyl)transferase (phosphate hydrolysing, 2-carboxy-2-oxoethyl-forming), EC 2.5.1.54
   H2O, water + Phosphoenolpyruvate + Erythrose 4-phosphate + 0.13201 prot_P29976 => Orthophosphate + 3-Deoxy-D-arabino-heptulosonate-7-phosphate  (chloroplast)
   Genes: DHS1

7. Phosphoenolpyruvate:D-erythrose-4-phosphate C-(1-carboxyvinyl)transferase (phosphate hydrolysing, 2-carboxy-2-oxoethyl-forming) (reversible), EC 2.5.1.54
   Orthophosphate + 3-Deoxy-D-arabino-heptulosonate-7-phosphate + 0.13201 prot_P29976 => H2O, water + Phosphoenolpyruvate + Erythrose 4-phosphate  (chloroplast)
   Genes: DHS1

8. 3-dehydroquinate hydro-lyase (reversible), EC 4.2.1.10
   H2O, water + 3-Dehydroshikimate + 0.058957 prot_Q9SQT8 => 3-Dehydroquinate  (chloroplast)
   Genes: MEE32

9. 3-dehydroquinate hydro-lyase, EC 4.2.1.10
   3-Dehydroquinate + 0.058957 prot_Q9SQT8 => H2O, water + 3-Dehydroshikimate  (chloroplast)
   Genes: MEE32

10. shikimate:NADP+ 3-oxidoreductase, EC 1.1.1.25, 1.1.1.282
   NADPH + H+, proton + 3-Dehydroshikimate + 0.0555522 prot_Q9SQT8 => NADP+ + Shikimate  (chloroplast)
   Genes: MEE32

11. SA kinase, EC 2.7.1.71
   Adenosine 5-triphosphate + Shikimate + 0.157324 prot_Q9SJ05 => Adenosine 5-diphosphate + H+, proton + Shikimate 3-phosphate  (chloroplast)
   Genes: SK1
   KEGG R02412

12. phosphoenolpyruvate:3-phosphoshikimate 5-O-(1-carboxyvinyl)-transferase, EC 2.5.1.19
   Phosphoenolpyruvate + Shikimate 3-phosphate + 0.145575 prot_F4I035 => Orthophosphate + 5-Enolpyruvyl-shikimate-3-phosphate  (chloroplast)
   Genes: AT1G48860

13. phosphoenolpyruvate:3-phosphoshikimate 5-O-(1-carboxyvinyl)-transferase (reversible), EC 2.5.1.19
   Orthophosphate + 5-Enolpyruvyl-shikimate-3-phosphate + 0.145575 prot_F4I035 => Phosphoenolpyruvate + Shikimate 3-phosphate  (chloroplast)
   Genes: AT1G48860

14. phosphoenolpyruvate:3-phosphoshikimate 5-O-(1-carboxyvinyl)-transferase, EC 2.5.1.19
   Phosphoenolpyruvate + Shikimate 3-phosphate + 0.154817 prot_P05466 => Orthophosphate + 5-Enolpyruvyl-shikimate-3-phosphate  (chloroplast)
   Genes: AT2G45300

15. phosphoenolpyruvate:3-phosphoshikimate 5-O-(1-carboxyvinyl)-transferase (reversible), EC 2.5.1.19
   Orthophosphate + 5-Enolpyruvyl-shikimate-3-phosphate + 0.154817 prot_P05466 => Phosphoenolpyruvate + Shikimate 3-phosphate  (chloroplast)
   Genes: AT2G45300

16. SA kinase, EC 2.7.1.71
   Adenosine 5-triphosphate + Shikimate + 0.156375 prot_Q8GY88 => Adenosine 5-diphosphate + H+, proton + Shikimate 3-phosphate  (chloroplast)
   Genes: SK2
   KEGG R02412

17. 2-Dehydro-3-deoxy-D-arabino-heptonate 7-phosphate phosphate-lyase (cyclyzing), EC 4.2.3.4
   3-Deoxy-D-arabino-heptulosonate-7-phosphate + 0.000534044 prot_Q8VYV7 => Orthophosphate + 3-Dehydroquinate  (chloroplast)
   Genes: AT5G66120

Genes: EMB1144, AT1G22410, DHS2, DHS1, MEE32, AT5G66120, AT1G48860, AT2G45300, SK1, SK2